Clostridium_acetobutylicum_EA_2018_SEED_model (marcelo-nd/bacarena_DF): Pantothenate and CoA biosynthesis
Organism: Clostridium acetobutylicum EA 2018
11 reactions and 12 genes.
The model file names no subsystems; reactions are grouped by the subsystem or pathway that their identifiers have in BiGG, VMH, KEGG or MetaCyc, so a group may be only a fragment of its pathway.

1. ATP:pantothenate 4'-phosphotransferase (rxn12510_c0), EC 2.7.1.33
   ATP + PAN <=> ADP + H+ + 4-phosphopantothenate  (cytosol_0)
   Genes: fig|863638.3.peg.3235

2. 4 Phosphopantothenate L cysteine ligase (rxn09177_c0), EC 6.3.2.5
   CTP + L-Cysteine + 4-phosphopantothenate => PPi + CMP + 2 H+ + (R)-4'-Phosphopantothenoyl-L-cysteine  (cytosol_0)
   Genes: fig|863638.3.peg.1761

3. N-[(R)-4'-Phosphopantothenoyl]-L-cysteine carboxy-lyase (rxn02341_c0), EC 4.1.1.36
   H+ + (R)-4'-Phosphopantothenoyl-L-cysteine => CO2 + Phosphopantetheine  (cytosol_0)
   Genes: (fig|863638.3.peg.1761 and fig|863638.3.peg.1761) or fig|863638.3.peg.3954

4. ATP:pantetheine-4'-phosphate adenylyltransferase (rxn02175_c0), EC 2.7.7.3
   ATP + Phosphopantetheine <=> PPi + Dephospho-CoA  (cytosol_0)
   Genes: fig|863638.3.peg.1779

5. ATP:dephospho-CoA 3'-phosphotransferase (rxn00100_c0), EC 2.7.1.24
   ATP + Dephospho-CoA => ADP + CoA + H+  (cytosol_0)
   Genes: fig|863638.3.peg.1136

6. 4 Phosphopantothenate L cysteine ligase (rxn12512_c0), EC 6.3.2.5, 6.3.2.51
   ATP + L-Cysteine + 4-phosphopantothenate => PPi + AMP + 2 H+ + (R)-4'-Phosphopantothenoyl-L-cysteine  (cytosol_0)
   Genes: fig|863638.3.peg.1761

7. Pantoate NADP 2 oxidoreductase (rxn01790_c0), EC 1.1.1.169
   NADP + Pantoate <=> NADPH + H+ + 2-Dehydropantoate  (cytosol_0)
   Genes: fig|863638.3.peg.96 or (fig|863638.3.peg.1644 or fig|863638.3.peg.2973) or (fig|863638.3.peg.2973 or fig|863638.3.peg.1644)

8. 5 10 Methylenetetrahydrofolate 3 methyl 2 oxobutanoate hydroxymethyltransferase (rxn00912_c0), EC 2.1.2.11
   H2O + 3-Methyl-2-oxobutanoate + 5-10-Methylenetetrahydrofolate <=> Tetrahydrofolate + 2-Dehydropantoate  (cytosol_0)
   Genes: fig|863638.3.peg.2950 or (fig|863638.3.peg.1437 or fig|863638.3.peg.2485)

9. 2,3-Dihydroxy-3-methylbutanoate:NADP+ oxidoreductase (isomerizing) (rxn02186_c0), EC 1.1.1.86
   NADPH + H+ + ALCTT <=> NADP + 2,3-Dihydroxy-isovalerate  (cytosol_0)
   Genes: fig|863638.3.peg.96 or fig|863638.3.peg.96

10. 2,3-Dihydroxy-3-methylbutanoate hydro-lyase (rxn00898_c0), EC 4.2.1.9
   2,3-Dihydroxy-isovalerate => H2O + 3-Methyl-2-oxobutanoate  (cytosol_0)
   Genes: fig|863638.3.peg.3205

11. CoA:apo-[acyl-carrier-protein] pantetheinephosphotransferase (rxn06023_c0), EC 2.7.8.-, 2.7.8.7
   CoA + apo-ACP => ACP + Adenosine 3-5-bisphosphate  (cytosol_0)
   Genes: unknown gene